Heme synthesis in Staphylococcus aureus M0468
Subsystem of AGORA2 Staphylococcus aureus M0468, a genome-scale metabolic model of Staphylococcus aureus M0468, version 2.01. It holds 10 reactions and 10 genes.

1. glutamate-1-semialdehyde aminotransferase (G1SAT), EC 5.4.3.8
   L-Glutamate 1-semialdehyde <-> 5-Amino-4-oxopentanoate  (cytosol)
   Genes: U17_RS09700 or U17_RS10975

2. Porphobilinogen Synthase (PPBNGS), EC 4.2.1.24
   2 5-Amino-4-oxopentanoate -> 2 H2O + H+ + Porphobilinogen  (cytosol)
   Genes: U17_RS09705

3. Hydroxymethylbilane Synthase (HMBS), EC 2.5.1.61, 4.3.1.8
   H2O + 4 Porphobilinogen -> Hydroxymethylbilane + 4 Ammonium  (cytosol)
   Genes: U17_RS09715

4. Uroporphyrinogen-Iii Synthase (UPP3S), EC 4.2.1.75
   Hydroxymethylbilane -> H2O + Uroporphyrinogen III  (cytosol)
   Genes: U17_RS09710

5. Uroporphyrinogen Decarboxylase (Uroporphyrinogen Iii) (UPPDC1), EC 4.1.1.37
   4 H+ + Uroporphyrinogen III -> 4 CO2 + Coproporphyrinogen III  (cytosol)
   Genes: U17_RS10665

6. Coproporphyrinogen Oxidase (O2 Required) (CPPPGO), EC 1.3.3.3
   Coproporphyrinogen III + 2 H+ + O2 -> 2 CO2 + 2 H2O + Protoporphyrinogen IX  (cytosol)
   Genes: U17_RS09305

7. protoporphyrin hydrolase (PPPH), EC 1.3.3.4
   3 O2 + 2 Protoporphyrinogen IX -> 6 H2O + 2 Protoporphyrin  (cytosol)
   Genes: U17_RS10655

8. Ferrochelatase, Cytosol (FCLTc)
   Fe2+ + Protoporphyrin -> 2 H+ + Protoheme  (cytosol)
   Genes: U17_RS10660

9. Heme O synthase (HEMEOS), EC 2.5.1.-
   Farnesyl diphosphate + H2O + Protoheme -> Heme O + Diphosphate  (cytosol)
   Genes: U17_RS06205

10. uroporphyrinogen decarboxylase (uroporphyrinogen I) (UPPDC2b), EC 4.1.1.37
   UroporphyrinogenI + 4 H+ -> 4 CO2 + Coproporphyrinogen I  (cytosol)
   Genes: U17_RS10665

Genes: U17_RS09305, U17_RS10660, U17_RS09700, U17_RS10975, U17_RS06205, U17_RS09715, U17_RS09705, U17_RS10655, U17_RS09710, U17_RS10665